Cofactor and Prosthetic Group Biosynthesis in Escherichia coli str. K-12 substr. MG1655 (part 1 of 2)
Subsystem of iML1515_TFA (SchubertP/DeleteriousGenes), a genome-scale metabolic model of Escherichia coli str. K-12 substr. MG1655. It holds 236 reactions and 181 genes.
The model file names no subsystems; reactions are grouped by the subsystem or pathway that their identifiers have in BiGG, VMH, KEGG or MetaCyc, so a group may be only a fragment of its pathway.

- D-Ribulose 5-phosphate → 3,4-dihydroxy-2-butanone 4-phosphate + Formate + H+ + flux forward coupling for R_DB4PS in the cytosol. 3,4-Dihydroxy-2-butanone-4-phosphate synthase (EC 4.1.99.12), encoded by ribB [b3041].
- 4-(1-D-Ribitylamino)-5-aminouracil + 3,4-dihydroxy-2-butanone 4-phosphate → 6,7-Dimethyl-8-(1-D-ribityl)lumazine + 2 H2O + Phosphate + flux forward coupling for R_RBFSa in the cytosol. Riboflavin synthase (EC 2.5.1.78, 2.5.1.9), encoded by ribE [b0415].
- 2 6,7-Dimethyl-8-(1-D-ribityl)lumazine → 4-(1-D-Ribitylamino)-5-aminouracil + Riboflavin + flux forward coupling for R_RBFSb in the cytosol. Riboflavin synthase (EC 2.5.1.9), encoded by ribC [b1662].
- ATP + Riboflavin → ADP + FMN + H+ + flux forward coupling for R_RBFK in the cytosol. Riboflavin kinase (EC 2.7.1.26), encoded by ribF [b0025].
- FMN + H2O → Phosphate + Riboflavin + flux forward coupling for R_ACP1_FMN in the cytosol. Acid phosphatase (FMN) (EC 3.1.3.102, 3.1.3.2), encoded by yigB [b3812] or cof [b0446] or ybjI [b0844].
- H+ + Nicotinamide adenine dinucleotide phosphate - reduced + Riboflavin → Nicotinamide adenine dinucleotide phosphate + Reduced riboflavin + flux forward coupling for R_FLVR in the cytosol. Flavin reductase (EC 1.5.1.30, 1.5.1.41), encoded by fre [b3844] or (cysJ [b2764] and cysI [b2763]).
- H+ + Nicotinamide adenine dinucleotide - reduced + Riboflavin → Nicotinamide adenine dinucleotide + Reduced riboflavin + flux forward coupling for R_FLVRx in the cytosol. Flavin reductase (NAD) (EC 1.5.1.36, 1.5.1.41), encoded by fre [b3844].
- ATP + FMN + H+ → Flavin adenine dinucleotide oxidized + Diphosphate + flux forward coupling for R_FMNAT in the cytosol. FMN adenylyltransferase (EC 2.7.7.2), encoded by ribF [b0025].
- FMN + H+ + Nicotinamide adenine dinucleotide phosphate - reduced → Reduced FMN + Nicotinamide adenine dinucleotide phosphate + flux forward coupling for R_FMNRx2 in the cytosol. FMN reductase (EC 1.5.1.-, 1.5.1.38, 1.5.1.39), encoded by fre [b3844] or ssuE [b0937] or (cysJ [b2764] and cysI [b2763]).
- FMN + H+ + Nicotinamide adenine dinucleotide - reduced → Reduced FMN + Nicotinamide adenine dinucleotide + flux forward coupling for R_FMNRx in the cytosol. FMN reductase (EC 1.5.1.-, 1.5.1.36, 1.5.1.39, 1.5.1.41, 1.5.1.42), encoded by ssuE [b0937] or fre [b3844].
- H2O + Nicotinamide adenine dinucleotide → AMP + 2 H+ + NMN + flux forward coupling for R_NADDP in the cytosol. NAD diphosphatase (EC 3.6.1.22, 3.6.1.9), encoded by nudC [b3996] or ligA [b2411].
- ATP + H+ + NMN → Nicotinamide adenine dinucleotide + Diphosphate + flux forward coupling for R_NMNAT in the cytosol. Nicotinamide-nucleotide adenylyltransferase (EC 2.7.7.1, 2.7.7.18), encoded by nadR [b4390] or nadD [b0639].
- H2O + NMN → Ammonium + Nicotinate D-ribonucleotide + flux forward coupling for R_NMNDA in the cytosol. Nicotinamide-nucleotide amidase (EC 3.5.1.42), encoded by pncC [b2700].
- 5,6-Dimethylbenzimidazole + Nicotinate D-ribonucleotide → N1-(5-Phospho-alpha-D-ribosyl)-5,6-dimethylbenzimidazole + H+ + Nicotinate + flux forward coupling for R_NNDMBRT in the cytosol. Nicotinate-nucleotide dimethylbenzimidazole phosphoribosyltransferase (EC 2.4.2.21), encoded by cobT [b1991].
- N1-(5-Phospho-alpha-D-ribosyl)-5,6-dimethylbenzimidazole + H2O → Phosphate + N1-(alpha-D-ribosyl)-5,6-dimethylbenzimidazole + flux forward coupling for R_RZ5PP in the cytosol. Alpha-ribazole 5-phosphate phosphatase (EC 3.1.3.73), encoded by cobC [b0638].
- Adenosine-GDP-cobinamide + N1-(alpha-D-ribosyl)-5,6-dimethylbenzimidazole → Adenosylcobalamin + GMP + H+ in the cytosol. Adenosylcobalamin 5'-phosphate synthase (EC 2.7.8.26), encoded by cobS [b1992].
- ATP + Cob(I)alamin + H+ ⇌ Adenosylcobalamin + Inorganic triphosphate in the cytosol. Cob(I)alamin adenosyltransferase (EC 2.5.1.17), encoded by btuR [b1270].
- ATP + Cobinamide + H+ ⇌ Adenosyl cobinamide + Inorganic triphosphate in the cytosol. Cobinamide adenyltransferase (EC 2.5.1.17), encoded by btuR [b1270].
- Adenosyl cobinamide + ATP → Adenosyl cobinamide phosphate + ADP + H+ in the cytosol. Adenosyl cobinamide kinase (EC 2.7.1.156), encoded by cobU [b1993].
- Adenosyl cobinamide phosphate + GTP + H+ → Adenosine-GDP-cobinamide + Diphosphate in the cytosol. Adenosyl cobinamide phosphate guanyltransferase (EC 2.7.7.62), encoded by cobU [b1993].
- ATP + H2O + Nicotinate + 5-Phospho-alpha-D-ribose 1-diphosphate → ADP + Nicotinate D-ribonucleotide + Phosphate + Diphosphate + flux forward coupling for R_NAMNPP in the cytosol. Nicotinic acid mononucleotide pyrophosphorylase (EC 6.3.4.21), encoded by pncB [b0931].
- H2O + NMN → H+ + Nicotinamide + Alpha-D-Ribose 5-phosphate + flux forward coupling for R_NMNN in the cytosol. NMN nucleosidase (EC 3.2.2.14), no gene assigned.
- H2O + Nicotinamide → Nicotinate + Ammonium + flux forward coupling for R_NNAM in the cytosol. Nicotinamidase (EC 3.5.1.19), encoded by pncA [b1768].
- 4-Amino-5-hydroxymethyl-2-methylpyrimidine + ATP → 4-Amino-2-methyl-5-phosphomethylpyrimidine + ADP + H+ + flux forward coupling for R_HMPK1 in the cytosol. Hydroxymethylpyrimidine kinase (ATP) (EC 2.7.1.49), encoded by thiD [b2103] or pdxK [b2418].
- 4-Amino-2-methyl-5-phosphomethylpyrimidine + ATP → 2-Methyl-4-amino-5-hydroxymethylpyrimidine diphosphate + ADP + flux forward coupling for R_PMPK in the cytosol. Phosphomethylpyrimidine kinase (EC 2.7.4.7), encoded by thiD [b2103].
- 2-Methyl-4-amino-5-hydroxymethylpyrimidine diphosphate + 4-Methyl-5-(2-phosphoethyl)-thiazole + H+ → Diphosphate + Thiamin monophosphate + flux forward coupling for R_TMPPP in the cytosol. Thiamine-phosphate diphosphorylase (EC 2.5.1.3), encoded by thiE [b3993].
- ATP + Thiamin monophosphate → ADP + Thiamine diphosphate + flux forward coupling for R_TMPK in the cytosol. Thiamine-phosphate kinase (EC 2.7.4.16), encoded by thiL [b0417].
- H2O + Thiamine diphosphate → H+ + Phosphate + Thiamin monophosphate + flux forward coupling for R_TDP in the cytosol. Thiamin pyrophosphatase (EC 3.6.1.-, 3.6.1.15), encoded by nudJ [b1134].
- ADP + H+ + Thiamine diphosphate → Adenosine thiamine triphosphate + Phosphate + flux forward coupling for R_ThDPAT in the cytosol. ThDP adenylyl transferase (EC 2.7.7), no gene assigned.
- 2-Methyl-4-amino-5-hydroxymethylpyrimidine diphosphate + H2O → 4-Amino-2-methyl-5-phosphomethylpyrimidine + H+ + Phosphate + flux forward coupling for R_2MAHMP in the cytosol. 2-Methyl-4-amino-5-hydroxymethylpyrimidine diphosphatase, encoded by cof [b0446] or nudJ [b1134].
- ATP + Nicotinamide adenine dinucleotide → ADP + H+ + Nicotinamide adenine dinucleotide phosphate + flux forward coupling for R_NADK in the cytosol. NAD kinase (EC 2.7.1.23), encoded by nadK [b2615].
- L-Glutamyl-tRNA(Glu) + H+ + Nicotinamide adenine dinucleotide phosphate - reduced → L-Glutamate 1-semialdehyde + Nicotinamide adenine dinucleotide phosphate + TRNA (Glu) in the cytosol. Glutamyl-tRNA reductase (EC 1.2.1.70), encoded by hemA [b1210].
- L-Glutamate 1-semialdehyde → 5-Amino-4-oxopentanoate + flux forward coupling for R_G1SAT in the cytosol. Glutamate-1-semialdehyde aminotransferase (EC 5.4.3.8), encoded by hemL [b0154].
- 2 5-Amino-4-oxopentanoate → 2 H2O + H+ + Porphobilinogen + flux forward coupling for R_PPBNGS in the cytosol. Porphobilinogen synthase (EC 4.2.1.24), encoded by hemB [b0369].
- H2O + 4 Porphobilinogen → Hydroxymethylbilane + 4 Ammonium + flux forward coupling for R_HMBS in the cytosol. Hydroxymethylbilane synthase (EC 2.5.1.61, 4.3.1.8), encoded by hemC [b3805].
- Hydroxymethylbilane → H2O + Uroporphyrinogen III in the cytosol. Uroporphyrinogen-III synthase (EC 4.2.1.75), encoded by hemD [b3804].
- 4 H+ + Uroporphyrinogen III → 4 CO2 + Coproporphyrinogen III in the cytosol. Uroporphyrinogen decarboxylase (uroporphyrinogen III) (EC 4.1.1.37), encoded by hemE [b3997].
- Coproporphyrinogen III + 2 H+ + O2 → 2 CO2 + 2 H2O + Protoporphyrinogen IX in the cytosol. Coproporphyrinogen oxidase (O2 required) (EC 1.3.3.3), encoded by hemF [b2436].
- 1.5 O2 + Protoporphyrinogen IX → 3 H2O + Protoporphyrin in the cytosol. Protoporphyrinogen oxidase (aerobic) (EC 1.3.3.4), encoded by hemG [b3850].
- Fe2+ + Protoporphyrin → 2 H+ + Protoheme in the cytosol. Ferrochelatase (EC 4.99.1.1), encoded by hemH [b0475].
- Farnesyl diphosphate + H2O + Protoheme → Heme O + Diphosphate in the cytosol. Heme O synthase (EC 2.5.1.-), encoded by cyoE [b0428].
- 3 Fumarate + Protoporphyrinogen IX → Protoporphyrin + 3 Succinate in the cytosol. Protoporphyrinogen oxidase (anaerobic) (EC 1.3.3.4), encoded by hemG [b3850].
- 2 S-Adenosyl-L-methionine + Coproporphyrinogen III → 2 CO2 + 2 5'-Deoxyadenosine + 2 L-Methionine + Protoporphyrinogen IX in the cytosol. Oxygen Independent coproporphyrinogen-III oxidase (EC 1.3.98.3, 1.3.99.22), encoded by hemN [b3867].
- 5'-Deoxyadenosine + H2O → 5'-deoxyribose + Adenine + flux forward coupling for R_5DOAN in the cytosol. 5'-deoxyadenosine nuclosidase, encoded by mtn [b0159].
- 2 S-Adenosyl-L-methionine + Uroporphyrinogen III → 2 S-Adenosyl-L-homocysteine + Dihydrosirohydrochlorin + H+ in the cytosol. Uroporphyrinogen methyltransferase (EC 2.1.1.107), encoded by cysG [b3368].
- Dihydrosirohydrochlorin + Nicotinamide adenine dinucleotide → H+ + Nicotinamide adenine dinucleotide - reduced + Sirohydrochlorin in the cytosol. Sirohydrochlorin dehydrogenase (NAD) (EC 1.3.1.76), encoded by cysG [b3368].
- Fe2+ + Sirohydrochlorin → 3 H+ + Siroheme in the cytosol. Sirohydrochlorin ferrochelatase (EC 4.99.1.4), encoded by cysG [b3368].
- 5-Amino-4-oxopentanoate → L-Glutamate 1-semialdehyde + flux reverse coupling for R_G1SAT in the cytosol. Glutamate-1-semialdehyde aminotransferase (rev) (EC 5.4.3.8), encoded by hemL [b0154].
- GTP + 3 H2O → 2,5-Diamino-6-(ribosylamino)-4-(3H)-pyrimidinone 5'-phosphate + Formate + 2 H+ + Diphosphate in the cytosol. GTP cyclohydrolase II (25drapp) (EC 3.5.4.25), encoded by ribA [b1277].
- 2,5-Diamino-6-(ribosylamino)-4-(3H)-pyrimidinone 5'-phosphate + H2O + H+ → 5-Amino-6-(5'-phosphoribosylamino)uracil + Ammonium in the cytosol. Diaminohydroxyphosphoribosylaminopryrimidine deaminase (25drapp) (EC 3.5.4.26), encoded by ribD [b0414].
- 5-Amino-6-(5'-phosphoribosylamino)uracil + H+ + Nicotinamide adenine dinucleotide phosphate - reduced → 5-Amino-6-(5'-phosphoribitylamino)uracil + Nicotinamide adenine dinucleotide phosphate + flux forward coupling for R_APRAUR in the cytosol. 5-amino-6-(5-phosphoribosylamino)uracil reductase (EC 1.1.1.193), encoded by ribD [b0414].
- 5-Amino-6-(5'-phosphoribitylamino)uracil + H2O → 4-(1-D-Ribitylamino)-5-aminouracil + Phosphate + flux forward coupling for R_PMDPHT in the cytosol. Pyrimidine phosphatase (EC 3.1.3.-, 3.1.3.104), encoded by ybjI [b0844] or yigB [b3812].
- Flavin adenine dinucleotide oxidized + H+ + Nicotinamide adenine dinucleotide - reduced → Flavin adenine dinucleotide reduced + Nicotinamide adenine dinucleotide + flux forward coupling for R_FADRx in the cytosol. FAD reductase (EC 1.5.1.36, 1.5.1.37, 1.5.1.45), encoded by fre [b3844].
- ATP + GTP → AMP + Guanosine 3'-diphosphate 5'-triphosphate + H+ + flux forward coupling for R_GTPDPK in the cytosol. GTP diphosphokinase (EC 2.7.6.5), encoded by relA [b2784].
- Guanosine 3'-diphosphate 5'-triphosphate + H2O → H+ + Phosphate + Guanosine 3',5'-bis(diphosphate) + flux forward coupling for R_GTPDPDP in the cytosol. Guanosine-5'-triphosphate,3'-diphosphate diphosphatase (EC 3.6.1.11, 3.6.1.40), encoded by gpp [b3779].
- H2O + Guanosine 3',5'-bis(diphosphate) → GDP + Diphosphate + flux forward coupling for R_PPGPPDP in the cytosol. Guanosine-3',5'-bis(diphosphate) 3'-diphosphatase (EC 3.1.7.2), encoded by spoT [b3650].
- Guanosine 3'-diphosphate 5'-triphosphate + H2O → GTP + Diphosphate + flux forward coupling for R_GDPTPDP in the cytosol. Guanosine 3'-diphosphate 5'-triphosphate 3'-diphosphatase (EC 3.1.7.2), encoded by spoT [b3650].
- H2O + Nicotinamide adenine dinucleotide → ADPribose + H+ + Nicotinamide + flux forward coupling for R_NADN in the cytosol. NAD nucleosidase (EC 3.2.2.5, 3.2.2.6, 3.5.1.-), no gene assigned.
- 4-Methyl-5-(2-hydroxyethyl)-thiazole + ATP → 4-Methyl-5-(2-phosphoethyl)-thiazole + ADP + H+ + flux forward coupling for R_HETZK in the cytosol. Hydroxyethylthiazole kinase (EC 2.7.1.50), encoded by thiM [b2104].
- Apoprotein + Coenzyme A → Acyl carrier protein + H+ + Adenosine 3',5'-bisphosphate in the cytosol. Acyl-carrier protein synthase (EC 2.7.8.7), encoded by acpS [b2563] or acpT [b3475].
- L-Aspartate + H+ → Beta-Alanine + CO2 + flux forward coupling for R_ASP1DC in the cytosol. Aspartate 1-decarboxylase (EC 4.1.1.11, 4.1.1.15), encoded by panD [b0131].
- Beta-Alanine + ATP + (R)-Pantoate → AMP + H+ + (R)-Pantothenate + Diphosphate + flux forward coupling for R_PANTS in the cytosol. Pantothenate synthase (EC 6.3.2.1), encoded by panC [b0133].
- ATP + (R)-Pantothenate → D-4'-Phosphopantothenate + ADP + H+ + flux forward coupling for R_PNTK in the cytosol. Pantothenate kinase (EC 2.7.1.33), encoded by coaA [b3974].
- D-4'-Phosphopantothenate + CTP + L-Cysteine → N-((R)-4-Phosphopantothenoyl)-L-cysteine + CMP + H+ + Diphosphate + flux forward coupling for R_PPNCL2 in the cytosol. Phosphopantothenate-cysteine ligase (EC 6.3.2.5), encoded by dfp [b3639].
- N-((R)-4-Phosphopantothenoyl)-L-cysteine + H+ → CO2 + Pantetheine 4'-phosphate + flux forward coupling for R_PPCDC in the cytosol. Phosphopantothenoylcysteine decarboxylase (EC 4.1.1.36), encoded by dfp [b3639].
- ATP + H+ + Pantetheine 4'-phosphate → Dephospho-CoA + Diphosphate + flux forward coupling for R_PTPATi in the cytosol. Pantetheine-phosphate adenylyltransferase (EC 2.7.7.3), encoded by coaD [b3634].
- ATP + Dephospho-CoA → ADP + Coenzyme A + H+ + flux forward coupling for R_DPCOAK in the cytosol. Dephospho-CoA kinase (EC 2.7.1.24), encoded by coaE [b0103].
- ATP + Dephospho-CoA → 2'-(5''-triphosphoribosyl)-3'-dephospho-CoA + Adenine + flux forward coupling for R_TPRDCOAS in the cytosol. Triphosphoribosyl-dephospho-CoA synthase (EC 2.4.2.52), encoded by citG [b0613].
- ATP + Deamino-NAD+ + Ammonium → AMP + H+ + Nicotinamide adenine dinucleotide + Diphosphate + flux forward coupling for R_NADS1 in the cytosol. NAD synthase (nh3) (EC 6.3.1.5, 6.3.5.1), encoded by nadE [b1740].
- ATP + 1-deoxy-D-xylulose → ADP + 1-deoxy-D-xylulose 5-phosphate + H+ + flux forward coupling for R_DXYLK in the cytosol. 1-Deoxy-D-xylulose kinase (EC 2.7.1), encoded by xylB [b3564].
- 1-deoxy-D-xylulose 5-phosphate + H+ + Nicotinamide adenine dinucleotide phosphate - reduced → 2-C-methyl-D-erythritol 4-phosphate + Nicotinamide adenine dinucleotide phosphate + flux forward coupling for R_DXPRIi in the cytosol. 1-deoxy-D-xylulose reductoisomerase (EC 1.1.1.267), encoded by dxr [b0173].
- 2-C-methyl-D-erythritol 4-phosphate + CTP + H+ → 4-(cytidine 5'-diphospho)-2-C-methyl-D-erythritol + Diphosphate + flux forward coupling for R_MEPCT in the cytosol. 2-C-methyl-D-erythritol 4-phosphate cytidylyltransferase (EC 2.7.7.60), encoded by ispD [b2747].
- 4-(cytidine 5'-diphospho)-2-C-methyl-D-erythritol + ATP → 2-phospho-4-(cytidine 5'-diphospho)-2-C-methyl-D-erythritol + ADP + H+ + flux forward coupling for R_CDPMEK in the cytosol. 4-(cytidine 5'-diphospho)-2-C-methyl-D-erythritol kinase (EC 2.7.1.148), encoded by ispE [b1208].
- 2-phospho-4-(cytidine 5'-diphospho)-2-C-methyl-D-erythritol → 2-C-methyl-D-erythritol 2,4-cyclodiphosphate + CMP + flux forward coupling for R_MECDPS in the cytosol. 2-C-methyl-D-erythritol 2,4-cyclodiphosphate synthase (EC 4.6.1.12), encoded by ispF [b2746].
- 2-C-methyl-D-erythritol 2,4-cyclodiphosphate + 2 Flavodoxin reduced + H+ → 2 Flavodoxin semi oxidized + 1-hydroxy-2-methyl-2-(E)-butenyl 4-diphosphate + H2O in the cytosol. 2C-methyl-D-erythritol 2,4 cyclodiphosphate dehydratase, encoded by ispG [b2515] and fldA [b0684].
- 1-hydroxy-2-methyl-2-(E)-butenyl 4-diphosphate + H+ + Nicotinamide adenine dinucleotide - reduced → Dimethylallyl diphosphate + H2O + Nicotinamide adenine dinucleotide + flux forward coupling for R_DMPPS in the cytosol. 1-hydroxy-2-methyl-2-(E)-butenyl 4-diphosphate reductase (dmpp) (EC 1.17.1.2), encoded by ispH [b0029].
- Dimethylallyl diphosphate + Isopentenyl diphosphate → Geranyl diphosphate + Diphosphate + flux forward coupling for R_DMATT in the cytosol. Dimethylallyltranstransferase (EC 2.5.1.1), encoded by ispA [b0421].
- Geranyl diphosphate + Isopentenyl diphosphate → Farnesyl diphosphate + Diphosphate + flux forward coupling for R_GRTT in the cytosol. Geranyltranstransferase (EC 2.5.1.10), encoded by ispA [b0421].
- Farnesyl diphosphate + 8 Isopentenyl diphosphate → 8 Diphosphate + Undecaprenyl diphosphate + flux forward coupling for R_UDCPDPS in the cytosol. Undecaprenyl diphosphate synthase (EC 2.5.1.31), encoded by ispU [b0174].
- Farnesyl diphosphate + 5 Isopentenyl diphosphate → All-trans-Octaprenyl diphosphate + 5 Diphosphate + flux forward coupling for R_OCTDPS in the cytosol. Octaprenyl pyrophosphate synthase (EC 2.5.1.90), encoded by ispB [b3187].
- 4-Hydroxybenzoate + All-trans-Octaprenyl diphosphate → 3-Octaprenyl-4-hydroxybenzoate + Diphosphate + flux forward coupling for R_HBZOPT in the cytosol. Hydroxybenzoate octaprenyltransferase (EC 2.5.1.39), encoded by ubiA [b4040].
- 3-Octaprenyl-4-hydroxybenzoate + H+ → 2-Octaprenylphenol + CO2 + flux forward coupling for R_OPHBDC in the cytosol. Octaprenyl-hydroxybenzoate decarboxylase (EC 4.1.1.98), encoded by ubiD [b3843].
- 2-Octaprenylphenol + 2 ATP + 3 H2O + Nicotinamide adenine dinucleotide → 2-Octaprenyl-6-hydroxyphenol + 2 ADP + 3 H+ + Nicotinamide adenine dinucleotide - reduced + 2 Phosphate + flux forward coupling for R_OPHHX3 in the cytosol. 2-Octaprenylphenol hydroxylase (anaerobic), no gene assigned.
- 2-Octaprenyl-6-hydroxyphenol + S-Adenosyl-L-methionine → 2-Octaprenyl-6-methoxyphenol + S-Adenosyl-L-homocysteine + H+ + flux forward coupling for R_OHPHM in the cytosol. 2-octaprenyl-6-hydroxyphenol methylase (EC 2.1.1.222), encoded by ubiG [b2232].
- 2-Octaprenyl-6-methoxyphenol + H+ + Nicotinamide adenine dinucleotide phosphate - reduced + O2 → 2-Octaprenyl-6-methoxy-1,4-benzoquinol + H2O + Nicotinamide adenine dinucleotide phosphate + flux forward coupling for R_OMPHHXy in the cytosol. 2-octaprenyl-6-methoxyphenol hydroxylase (NADPH), encoded by ubiH [b2907].
- 2-Octaprenyl-6-methoxy-1,4-benzoquinol + S-Adenosyl-L-methionine → 2-Octaprenyl-3-methyl-6-methoxy- 1,4-benzoquinol + S-Adenosyl-L-homocysteine + H+ + flux forward coupling for R_OMBZLM in the cytosol. 2-Octaprenyl-6-methoxy-benzoquinol methylase (EC 2.1.1.201), encoded by ubiE [b3833].
- 2-Octaprenyl-3-methyl-6-methoxy- 1,4-benzoquinol + 2 ATP + 3 H2O + Nicotinamide adenine dinucleotide → 2-Octaprenyl-3-methyl-5-hydroxy-6-methoxy-1,4-benzoquinol + 2 ADP + 3 H+ + Nicotinamide adenine dinucleotide - reduced + 2 Phosphate + flux forward coupling for R_OMMBLHX3 in the cytosol. 2-Octaprenyl-3-methyl-6-methoxy-1,4-benzoquinol hydroxylase (anaerobic), no gene assigned.
- 2-Octaprenyl-3-methyl-5-hydroxy-6-methoxy-1,4-benzoquinol + S-Adenosyl-L-methionine → S-Adenosyl-L-homocysteine + H+ + Ubiquinol-8 + flux forward coupling for R_DMQMT in the cytosol. 3-Dimethylubiquinonol 3-methyltransferase (EC 2.1.1.64), encoded by ubiG [b2232].
- 2-Octaprenyl-3-methyl-6-methoxy- 1,4-benzoquinol + H+ + Nicotinamide adenine dinucleotide phosphate - reduced + O2 → 2-Octaprenyl-3-methyl-5-hydroxy-6-methoxy-1,4-benzoquinol + H2O + Nicotinamide adenine dinucleotide phosphate + flux forward coupling for R_OMMBLHXy in the cytosol. 2-Octaprenyl-3-methyl-6-methoxy-1,4-benzoquinol hydroxylase (NADPHl), encoded by ubiF [b0662].
- 2-Octaprenylphenol + H+ + Nicotinamide adenine dinucleotide phosphate - reduced + O2 → 2-Octaprenyl-6-hydroxyphenol + H2O + Nicotinamide adenine dinucleotide phosphate + flux forward coupling for R_OPHHXy in the cytosol. 2-Octaprenylphenol hydroxylase (NADPH), encoded by ubiI [b2906].
- 1,4-Dihydroxy-2-naphthoate + H+ + All-trans-Octaprenyl diphosphate → 2-Demethylmenaquinol 8 + CO2 + Diphosphate + flux forward coupling for R_DHNAOT4 in the cytosol. 1,4-dihydroxy-2-naphthoate octaprenyltransferase (EC 2.5.1.74), encoded by menA [b3930].
- 2-Demethylmenaquinol 8 + S-Adenosyl-L-methionine → S-Adenosyl-L-homocysteine + H+ + Menaquinol 8 + flux forward coupling for R_AMMQLT8 in the cytosol. S-adenosylmethione:2-demthylmenaquinole methyltransferase (menaquinone 8) (EC 2.1.1.163), encoded by ubiE [b3833].
- Dimethylallyl diphosphate → Isopentenyl diphosphate + flux reverse coupling for R_IPDDI in the cytosol. Isopentenyl-diphosphate D-isomerase (rev) (EC 5.3.3.2), encoded by idi [b2889].
- Isopentenyl diphosphate → Dimethylallyl diphosphate + flux forward coupling for R_IPDDI in the cytosol. Isopentenyl-diphosphate D-isomerase (EC 5.3.3.2), encoded by idi [b2889].
- 1-hydroxy-2-methyl-2-(E)-butenyl 4-diphosphate + H+ + Nicotinamide adenine dinucleotide - reduced → H2O + Isopentenyl diphosphate + Nicotinamide adenine dinucleotide + flux forward coupling for R_IPDPS in the cytosol. 1-hydroxy-2-methyl-2-(E)-butenyl 4-diphosphate reductase (ipdp) (EC 1.17.1.2), encoded by ispH [b0029].
- 1-deoxy-D-xylulose 5-phosphate + Nicotinamide adenine dinucleotide + O-Phospho-4-hydroxy-L-threonine → CO2 + 2 H2O + H+ + Nicotinamide adenine dinucleotide - reduced + Pyridoxine 5'-phosphate + Phosphate + flux forward coupling for R_PDX5PS in the cytosol. Pyridoxine 5'-phosphate synthase, encoded by pdxJ [b2564] and pdxA [b0052].
- H2O + Pyridoxine 5'-phosphate → Phosphate + Pyridoxine + flux forward coupling for R_PDXPP in the cytosol. Pyridoxine 5-phosphate phosphatase (EC 3.1.3.74), encoded by ybhA [b0766].
- ATP + Pyridoxine → ADP + H+ + Pyridoxine 5'-phosphate + flux forward coupling for R_PYDXNK in the cytosol. Pyridoxine kinase (EC 2.7.1.35), encoded by pdxK [b2418].
- O2 + Pyridoxine 5'-phosphate → Hydrogen peroxide + Pyridoxal 5'-phosphate + flux forward coupling for R_PDX5POi in the cytosol. Pyridoxine 5'-phosphate oxidase (EC 1.4.3.5), encoded by pdxH [b1638].
- L-Alanine + Pyridoxal 5'-phosphate → Pyridoxamine 5'-phosphate + Pyruvate + flux forward coupling for R_ALATA_L2 in the cytosol. Alanine transaminase, encoded by ltaE [b0870] or glyA [b2551].
- H2O + O2 + Pyridoxamine 5'-phosphate → Hydrogen peroxide + Ammonium + Pyridoxal 5'-phosphate + flux forward coupling for R_PYAM5PO in the cytosol. Pyridoxamine 5'-phosphate oxidase (EC 1.4.3.5), encoded by pdxH [b1638].
- D-Alanine + Pyridoxal 5'-phosphate → Pyridoxamine 5'-phosphate + Pyruvate + flux forward coupling for R_ALATA_D2 in the cytosol. D-alanine transaminase, encoded by glyA [b2551] or ltaE [b0870].
- H2O + Pyridoxamine 5'-phosphate → Phosphate + Pyridoxamine + flux forward coupling for R_HYPOE in the cytosol. Hypothetical enyme (EC 3.1.3.74), no gene assigned.
- ATP + Pyridoxamine → ADP + H+ + Pyridoxamine 5'-phosphate + flux forward coupling for R_PYDAMK in the cytosol. Pyridoxamine kinase (EC 2.7.1.35), encoded by pdxK [b2418].
- Glyceraldehyde 3-phosphate + H+ + Pyruvate → CO2 + 1-deoxy-D-xylulose 5-phosphate + flux forward coupling for R_DXPS in the cytosol. 1-deoxy-D-xylulose 5-phosphate synthase (EC 2.2.1.7), encoded by dxs [b0420].
- ATP + Dehydroglycine + 1-deoxy-D-xylulose 5-phosphate + H+ + IscS with bound sulfur + Nicotinamide adenine dinucleotide phosphate - reduced → 4-Methyl-5-(2-phosphoethyl)-thiazole + AMP + CO2 + 2 H2O + IscS sulfur acceptor protein + Nicotinamide adenine dinucleotide phosphate + Diphosphate in the cytosol. Thiazole phosphate synthesis, encoded by thiI [b0423] and thiH [b3990] and iscS [b2530] and thiF [b3992] and thiS [b4407].
- L-Cysteine + IscS sulfur acceptor protein → L-Alanine + IscS with bound sulfur in the cytosol. ISC Cysteine desulfuration, encoded by iscS [b2530].
- L-Alanine + Pimeloyl-[acyl-carrier protein] → 8-Amino-7-oxononanoate + Acyl carrier protein + CO2 in the cytosol. 8-amino-7-oxononanoate synthase (EC 2.3.1.47), encoded by bioF [b0776].
- 8-Amino-7-oxononanoate + S-Adenosyl-L-methionine → S-Adenosyl-4-methylthio-2-oxobutanoate + 7,8-Diaminononanoate + flux forward coupling for R_AMAOTr in the cytosol. Adenosylmethionine-8-amino-7-oxononanoate transaminase (EC 2.6.1.62), encoded by bioA [b0774].
- S-Adenosyl-4-methylthio-2-oxobutanoate + 7,8-Diaminononanoate → 8-Amino-7-oxononanoate + S-Adenosyl-L-methionine + flux reverse coupling for R_AMAOTr in the cytosol. Adenosylmethionine-8-amino-7-oxononanoate transaminase (rev) (EC 2.6.1.62), encoded by bioA [b0774].
- S-Adenosyl-L-methionine + Malonyl CoA → S-Adenosyl-L-homocysteine + Malonyl-CoA methyl ester + flux forward coupling for R_MALCOAMT in the cytosol. Malonyl-CoA methyltransferase, encoded by bioC [b0777].
- H+ + Malonyl-[acyl-carrier protein] + Malonyl-CoA methyl ester → CO2 + Coenzyme A + 3-Oxo-glutaryl-[acyl-carrier protein] methyl ester in the cytosol. 3-Oxo-glutaryl-[ACP] methyl ester synthase, encoded by fabH [b1091].
- H+ + Nicotinamide adenine dinucleotide phosphate - reduced + 3-Oxo-glutaryl-[acyl-carrier protein] methyl ester → 3-Hydroxyglutaryl-[acyl-carrier protein] methyl ester + Nicotinamide adenine dinucleotide phosphate in the cytosol. 3-Oxo-glutaryl-[ACP] methyl ester reductase, encoded by fabG [b1093].
- 3-Hydroxyglutaryl-[acyl-carrier protein] methyl ester → Enoylglutaryl-[acyl-carrier protein] methyl ester + H2O in the cytosol. 3-Oxo-glutaryl-[ACP] methyl ester dehydratase (EC 4.2.1.59), encoded by fabZ [b0180].
- Enoylglutaryl-[acyl-carrier protein] methyl ester + H+ + Nicotinamide adenine dinucleotide phosphate - reduced → Glutaryl-[acyl-carrier protein] methyl ester + Nicotinamide adenine dinucleotide phosphate in the cytosol. Enoylglutaryl-[ACP] methyl ester reductase (EC 1.3.1.10), encoded by fabI [b1288].
- Glutaryl-[acyl-carrier protein] methyl ester + H+ + Malonyl-[acyl-carrier protein] → Acyl carrier protein + CO2 + 3-Oxo-pimeloyl-[acyl-carrier protein] methyl ester in the cytosol. 3-Oxo-pimeloyl-[ACP] methyl ester synthase, encoded by fabB [b2323].
- H+ + Nicotinamide adenine dinucleotide phosphate - reduced + 3-Oxo-pimeloyl-[acyl-carrier protein] methyl ester → 3-Hydroxypimeloyl-[acyl-carrier protein] methyl ester + Nicotinamide adenine dinucleotide phosphate in the cytosol. 3-Oxo-pimeloyl-[ACP] methyl ester reductase, encoded by fabG [b1093].
- 3-Hydroxypimeloyl-[acyl-carrier protein] methyl ester → Enoylpimeloyl-[acyl-carrier protein] methyl ester + H2O in the cytosol. 3-Oxo-pimeloyl-[ACP] methyl ester dehydratase (EC 4.2.1.59), encoded by fabZ [b0180].